One subsystem of Lactobacillus sakei strain MFPB19 (Tjmoutinho/Lactobacillus), a genome-scale metabolic model of Latilactobacillus sakei: 10 reactions and 7 genes.
The model file names no subsystems; reactions are grouped by the subsystem or pathway that their identifiers have in BiGG, VMH, KEGG or MetaCyc, so a group may be only a fragment of its pathway.

1. 5,10-methylenetetrahydrofolate:NADP+ oxidoreductase, EC 1.5.1.5
   NADP + 5-10-Methylenetetrahydrofolate ⇌ NADPH + 5-10-Methenyltetrahydrofolate  (cytosol)
   Genes: 1599__SBML_DOTHSBML_DOT__peg_._784 and 1599__SBML_DOTHSBML_DOT__peg_._784

2. 5,10-Methenyltetrahydrofolate 5-hydrolase(decyclizing), EC 3.5.4.9
   H2O + 5-10-Methenyltetrahydrofolate ⇌ H+ + 10-Formyltetrahydrofolate  (cytosol)
   Genes: 1599__SBML_DOTHSBML_DOT__peg_._1060 or (1599__SBML_DOTHSBML_DOT__peg_._784 and 1599__SBML_DOTHSBML_DOT__peg_._784)

3. Formate:tetrahydrofolate ligase (ADP-forming), EC 6.3.4.3
   ATP + Formate + Tetrahydrofolate ⇌ ADP + Phosphate + 10-Formyltetrahydrofolate  (cytosol)
   Genes: 1599__SBML_DOTHSBML_DOT__peg_._1060

4. rxn03005, EC 2.1.2.2
   2 H+ + Tetrahydrofolate + N-Formyl-GAR ⇌ H2O + 5-10-Methenyltetrahydrofolate + GAR  (cytosol)
   Genes: 1599__SBML_DOTHSBML_DOT__peg_._771

5. S-Aminomethyldihydrolipoylprotein:(6S)-tetrahydrofolate aminomethyltransferase (ammonia-forming), EC 2.1.2.10
   H2O + 5-10-Methenyltetrahydrofolate ⇌ H+ + 5-Formyltetrahydrofolate  (cytosol)
   Genes: 1599__SBML_DOTHSBML_DOT__peg_._771

6. 5-Formyltetrahydrofolate:L-glutamate N-formiminotransferase, EC 2.1.2.5
   L-Glutamate + 5-Formyltetrahydrofolate ⇌ H+ + Tetrahydrofolate + N-Formyl-L-glutamate  (cytosol)
   Genes: 1599__SBML_DOTHSBML_DOT__peg_._797

7. 5,6,7,8-Tetrahydrofolate:NADP+ oxidoreductase, EC 1.5.1.3
   NADP + Tetrahydrofolate ⇌ NADPH + H+ + Dihydrofolate  (cytosol)
   Genes: 1599__SBML_DOTHSBML_DOT__peg_._1115 or 1599__SBML_DOTHSBML_DOT__peg_._1811

8. Dihydrofolate:NADP+ oxidoreductase, EC 1.5.1.3
   NADP + Dihydrofolate ⇌ NADPH + H+ + Folate  (cytosol)
   Genes: 1599__SBML_DOTHSBML_DOT__peg_._1115 or 1599__SBML_DOTHSBML_DOT__peg_._1811

9. 5-Formyltetrahydrofolate cyclo-ligase (ADP-forming), EC 6.3.3.2
   ATP + 5-Formyltetrahydrofolate → ADP + Phosphate + 5-10-Methenyltetrahydrofolate  (cytosol)
   Genes: 1599__SBML_DOTHSBML_DOT__peg_._1464

10. 5-methyltetrahydrofolate:NAD+ oxidoreductase, EC 1.5.1.20
   NADH + H+ + 5-10-Methylenetetrahydrofolate → NAD + 5-Methyltetrahydrofolate  (cytosol)

Subsystem: One carbon pool by folate